Cardiolipin Biosynthesis CL(18:2(9Z,12Z)/20:3(5Z,8Z,11Z)/20:3(5Z,8Z,11Z)/20:4(8Z,11Z,14Z,17Z)) (SMP0085385, PW086403)

Organism: Caenorhabditis elegans
Category: Metabolic

Description
Cardiolipin (CL) is an important component of the inner mitochondrial membrane where it constitutes about 20% of the total lipid composition. It is essential for the optimal function of numerous enzymes that are involved in mitochondrial energy metabolism (Wikipedia). Cardiolipin biosynthesis occurs mainly in the mitochondria, but there also exists an alternative synthesis route for CDP-diacylglycerol that takes place in the endoplasmic reticulum. This second route may supplement this pathway. All membrane-localized enzymes are coloured dark green in the image. First, dihydroxyacetone phosphate (or glycerone phosphate) from glycolysis is used by the cytosolic enzyme glycerol-3-phosphate dehydrogenase [NAD(+)] to synthesize sn-glycerol 3-phosphate. Second, the mitochondrial outer membrane enzyme glycerol-3-phosphate acyltransferase esterifies an acyl-group to the sn-1 position of sn-glycerol 3-phosphate to form 1-acyl-sn-glycerol 3-phosphate (lysophosphatidic acid or LPA). Third, the enzyme 1-acyl-sn-glycerol-3-phosphate acyltransferase converts LPA into phosphatidic acid (PA or 1,2-diacyl-sn-glycerol 3-phosphate) by esterifying an acyl-group to the sn-2 position of the glycerol backbone. PA is then transferred to the inner mitochondrial membrane to continue cardiolipin synthesis. Fourth, magnesium-dependent phosphatidate cytidylyltransferase catalyzes the conversion of PA into CDP-diacylglycerol. Fifth, CDP-diacylglycerol--glycerol-3-phosphate 3-phosphatidyltransferase synthesizes phosphatidylglycerophosphate (PGP). Sixth, phosphatidylglycerophosphatase and protein-tyrosine phosphatase dephosphorylates PGP to form phosphatidylglycerol (PG). Last, cardiolipin synthase catalyzes the synthesis of cardiolipin by transferring a phosphatidyl group from a second CDP-diacylglycerol to PG.

Proteins
Probable glycerol-3-phosphate dehydrogenase 2 (gpdh-2, P34517); Probable cardiolipin synthase (CMP-forming) (crls-1, O01916); Uncharacterized protein (F13D11.3, Q19388); CDP-diacylglycerol--glycerol-3-phosphate 3-phosphatidyltransferase (pgs-1, Q9BL79); Phosphatidate cytidylyltransferase (cdgs-1, P53439); Putative 1-acyl-sn-glycerol-3-phosphate acyltransferase acl-1 (acl-1, Q93841); Probable glycerol-3-phosphate acyltransferase, mitochondrial (acl-6, Q22949)

Metabolites
CDP-DG(18:2(9Z,12Z)/20:3(5Z,8Z,11Z)); CDP-DG(20:3(5Z,8Z,11Z)/20:4(8Z,11Z,14Z,17Z)); CL(18:2(9Z,12Z)/20:3(5Z,8Z,11Z)/20:3(5Z,8Z,11Z)/20:4(8Z,11Z,14Z,17Z)); Coenzyme A; Cytidine monophosphate; Cytidine triphosphate; Dihydroxyacetone phosphate; Glycerol 3-phosphate; Hydrogen Ion; LPA(18:2(9Z,12Z)/0:0); Linoleoyl-CoA; Meadoyl-CoA; NAD; NADH; PA(18:2(9Z,12Z)/20:3(5Z,8Z,11Z)); PG(18:2(9Z,12Z)/20:3(5Z,8Z,11Z)); PGP(18:2(9Z,12Z)/20:3(5Z,8Z,11Z)); Phosphate; Pyrophosphate; Water

Steps
1. NADH + Dihydroxyacetone phosphate + Hydrogen Ion => NAD + Glycerol 3-phosphate; enzyme: Glycerol-3-phosphate dehydrogenase [NAD(+)], cytoplasmic (gpdh-2)
2. Linoleoyl-CoA + Glycerol 3-phosphate => Coenzyme A + LPA(18:2(9Z,12Z)/0:0); enzyme: Probable glycerol-3-phosphate acyltransferase, mitochondrial (acl-6)
3. LPA(18:2(9Z,12Z)/0:0) + Meadoyl-CoA => Coenzyme A + PA(18:2(9Z,12Z)/20:3(5Z,8Z,11Z)); enzyme: Putative 1-acyl-sn-glycerol-3-phosphate acyltransferase acl-1 (acl-1)
4. Transport: PA(18:2(9Z,12Z)/20:3(5Z,8Z,11Z)) [Mitochondrial Outer Membrane] => PA(18:2(9Z,12Z)/20:3(5Z,8Z,11Z)) [Mitochondrial Inner Membrane]
5. Cytidine triphosphate + PA(18:2(9Z,12Z)/20:3(5Z,8Z,11Z)) => CDP-DG(18:2(9Z,12Z)/20:3(5Z,8Z,11Z)) + Pyrophosphate; enzyme: Phosphatidate cytidylyltransferase (cdgs-1); EC 2.7.7.41
6. CDP-DG(18:2(9Z,12Z)/20:3(5Z,8Z,11Z)) + Glycerol 3-phosphate => Cytidine monophosphate + PGP(18:2(9Z,12Z)/20:3(5Z,8Z,11Z)); enzyme: CDP-diacylglycerol--glycerol-3-phosphate 3-phosphatidyltransferase (pgs-1); EC 2.7.8.5
7. Water + PGP(18:2(9Z,12Z)/20:3(5Z,8Z,11Z)) => PG(18:2(9Z,12Z)/20:3(5Z,8Z,11Z)) + Phosphate; enzyme: Uncharacterized protein (F13D11.3)
8. CDP-DG(20:3(5Z,8Z,11Z)/20:4(8Z,11Z,14Z,17Z)) + PG(18:2(9Z,12Z)/20:3(5Z,8Z,11Z)) => Cytidine monophosphate + CL(18:2(9Z,12Z)/20:3(5Z,8Z,11Z)/20:3(5Z,8Z,11Z)/20:4(8Z,11Z,14Z,17Z)); enzyme: Probable cardiolipin synthase (CMP-forming) (crls-1)

Linked pathways
Glycolysis via Dihydroxyacetone phosphate

References
PMID 22409430, PMID 28978773, PMID 26121959